Exchange and demand reactions in Draconibacterium orientale
Subsystem of KBase model GCF_000626635.1, a genome-scale metabolic model of Draconibacterium orientale. It holds 57 reactions.

Boundary reactions, extracellular space, leaves the system: CO2; Deoxyuridine; Succinate; Butyro-betaine; Vitamin B12r; Fumarate; Deoxycytidine; Glycine; ARSENOBETAINE; Galactose; BET; Cytosine; Cytidine; Deoxyadenosine; Ubiquinone-8; HYXN; Adenosine; Deoxyinosine; Uracil; Deoxyguanosine; Xylose; Uridine; Choline; Thymidine; Formate; Ubiquinol-8; crotonobetaine; Cd2+; Cbl; Inosine; Glycerol; L-Glutamate; PPi; L-Arabinose; Citrate; Vitamin B12; L-Proline.

Boundary reactions, extracellular space, both ways: Fe2+; Co2+; Zn2+; Mg; Cl-; Mn2+; fe3; D-Glucose; NH3; Na+; Phosphate; Ca2+; K+; O2; H+; H2O; Cu2+; Sulfate.

Boundary reactions, cytosol, leaves the system: glycogen(n-1); Biomass.